One subsystem of HB (cumbof/muODE), a genome-scale metabolic model of an organism or community that the file does not name: 4 reactions and 2 genes.

1. pyruvate:NAD+ 2-oxidoreductase (CoA-acetylating), EC 1.2.1.104
   NAD + Pyruvate + CoA -> CO2 + NADH + Acetyl-CoA  (cytosol)
   KEGG R00209; MetaNetX MNXR102425

2. acetyl-CoA:phosphate acetyltransferase, EC 2.3.1.8
   Phosphate + Acetyl-CoA <-> CoA + Acetylphosphate  (cytosol)
   Genes: DS996841_1_697
   KEGG R00230; MetaNetX MNXR103319

3. ATP:acetate phosphotransferase, EC 2.7.2.1
   ATP + Acetate <-> ADP + Acetylphosphate  (cytosol)
   Genes: DS996846_1_138
   KEGG R00315; MetaNetX MNXR95269

4. ATP:propanoate phosphotransferase, EC 2.7.2.15, 2.7.2.1
   ATP + Propionate <-> ADP + Propionyl phosphate  (cytosol)
   Genes: DS996846_1_138
   KEGG R01353; MetaNetX MNXR106946

Genes: DS996841_1_697, DS996846_1_138

Subsystem: pyruvate fermentation to acetate II